Pentose and glucuronate interconversions in Achromobacter xylosoxidans
Subsystem of KBase model GCF_001457475.1, a genome-scale metabolic model of Achromobacter xylosoxidans. It holds 6 reactions and 8 genes.
The model file names no subsystems; reactions are grouped by the subsystem or pathway that their identifiers have in BiGG, VMH, KEGG or MetaCyc, so a group may be only a fragment of its pathway.

1. UTP:alpha-D-glucose-1-phosphate uridylyltransferase (rxn00213_c0), EC 2.7.7.9
   UTP + Glucose-1-phosphate <-> PPi + UDP-glucose  (cytosol)
   Genes: AT699_RS06585 and AT699_RS05060

2. D-Xylonate hydro-lyase (rxn01753_c0), EC 4.2.1.82
   D-Xylonate -> H2O + 2-Dehydro-3-deoxy-D-xylonate  (cytosol)
   Genes: AT699_RS10160

3. 2,5-dioxopentanoate:NADP+ 5-oxidoreductase (rxn00196_c0), EC 1.2.1.26, 1.2.1.3
   H2O + NADP + 2,5-Dioxopentanoate -> NADPH + 2-Oxoglutarate + 2 H+  (cytosol)
   Genes: AT699_RS14635

4. D-altronate hydro-lyase (2-dehydro-3-deoxy-D-gluconate-forming) (rxn01122_c0), EC 4.2.1.7
   D-Altronate -> H2O + 2-keto-3-deoxygluconate  (cytosol)
   Genes: AT699_RS02355

5. D-Mannonate:NAD+ 5-oxidoreductase (rxn01775_c0), EC 1.1.1.57
   NAD + D-Mannonate <-> NADH + H+ + D-Fructuronate  (cytosol)
   Genes: AT699_RS02580 and AT699_RS26270

6. L-Arabitol:NADP+ 1-oxidoreductase (rxn01291_c0), EC 1.1.1.21
   NADP + L-Lyxitol <-> NADPH + H+ + L-Arabinose  (cytosol)
   Genes: AT699_RS10525

Genes: AT699_RS06585, AT699_RS05060, AT699_RS10160, AT699_RS14635, AT699_RS02355, AT699_RS02580, AT699_RS26270, AT699_RS10525